One subsystem of AGORA2 Salmonella enterica subsp enterica serovar Agona str 45 E 09, a genome-scale metabolic model of Salmonella enterica subsp enterica serovar Agona str 45 E 09, version 2.01: 3 reactions and 2 genes.

1. Glycodeoxycholate hydrolysis by bile salt hydrolase (EC 3.5.1.24), periplasmatic
   Glycodeoxycholic Acid + Water -> deoxycholic acid + Glycine + proton  (periplasm)

2. rxn03289
   3alpha,7alpha,12alpha,24-Tetrahydroxy-5beta-cholestanoyl-CoA + Nicotinamide adenine dinucleotide <-> 3alpha,7alpha,12alpha-trihydroxy-24-oxo-5beta-cholestan-26-oyl-CoA(4-) + proton + Nicotinamide adenine dinucleotide - reduced  (cytosol)
   Genes: SA45_RS23565 or SA45_RS22070

3. Taurodeoxycholate hydrolysis by bile salt hydrolase (EC 3.5.1.24), periplasmatic
   Water + Taurodeoxycholic acid -> deoxycholic acid + Taurine  (periplasm)

Subsystem: Bile acid metabolism